Cardiolipin Biosynthesis CL(20:2(11Z,14Z)/20:2(11Z,14Z)/20:4(5Z,8Z,11Z,14Z)/16:0) (SMP0712893)

Organism: Rattus norvegicus
Category: Metabolite Pathway / Metabolic
Propagated by homology from SMP0246734

Summary:
Cardiolipin (CL) is an important component of the inner mitochondrial membrane where it constitutes about 20% of the total lipid composition. It is essential for the optimal function of numerous enzymes that are involved in mitochondrial energy metabolism (Wikipedia). Cardiolipin biosynthesis occurs mainly in the mitochondria, but there also exists an alternative synthesis route for CDP-diacylglycerol that takes place in the endoplasmic reticulum. This second route may supplement this pathway. All membrane-localized enzymes are coloured dark green in the image. First, dihydroxyacetone phosphate (or glycerone phosphate) from glycolysis is used by the cytosolic enzyme glycerol-3-phosphate dehydrogenase [NAD(+)] to synthesize sn-glycerol 3-phosphate. Second, the mitochondrial outer membrane enzyme glycerol-3-phosphate acyltransferase esterifies an acyl-group to the sn-1 position of sn-glycerol 3-phosphate to form 1-acyl-sn-glycerol 3-phosphate (lysophosphatidic acid or LPA). Third, the enzyme 1-acyl-sn-glycerol-3-phosphate acyltransferase converts LPA into phosphatidic acid (PA or 1,2-diacyl-sn-glycerol 3-phosphate) by esterifying an acyl-group to the sn-2 position of the glycerol backbone. PA is then transferred to the inner mitochondrial membrane to continue cardiolipin synthesis. Fourth, magnesium-dependent phosphatidate cytidylyltransferase catalyzes the conversion of PA into CDP-diacylglycerol. Fifth, CDP-diacylglycerol--glycerol-3-phosphate 3-phosphatidyltransferase synthesizes phosphatidylglycerophosphate (PGP). Sixth, phosphatidylglycerophosphatase and protein-tyrosine phosphatase dephosphorylates PGP to form phosphatidylglycerol (PG). Last, cardiolipin synthase catalyzes the synthesis of cardiolipin by transferring a phosphatidyl group from a second CDP-diacylglycerol to PG. It requires a divalent metal cation cofactor.

References:
PMID 15057822, PMID 22673903, PMID 15489334, PMID 15632090